Transport in Limosilactobacillus secaliphilus
Subsystem of Lactobacillus secaliphilus strain DSM 17896 (Tjmoutinho/Lactobacillus), a genome-scale metabolic model of Limosilactobacillus secaliphilus. It holds 92 reactions and 36 genes.
The model file names no subsystems; reactions are grouped by the subsystem or pathway that their identifiers have in BiGG, VMH, KEGG or MetaCyc, so a group may be only a fragment of its pathway.

reaction | equation | compartment | EC | gene rule | PMID
L-methionine R-oxide transport via ABC system | H2O [cytosol] + ATP [cytosol] + L-methionine R-oxide [extracellular] → ADP [cytosol] + Phosphate [cytosol] + H+ [cytosol] + L-methionine R-oxide [cytosol] | several | - | 396268_._3_._peg_._1069 and 396268_._3_._peg_._1071 | -
Lead (Pb+2) ABC transporter | H2O [cytosol] + ATP [cytosol] + Pb [cytosol] → ADP [cytosol] + Phosphate [cytosol] + H+ [cytosol] + Pb [extracellular] | several | - | 396268_._3_._peg_._1065 or 396268_._3_._peg_._1500 or 396268_._3_._peg_._535 | -
glycine transport in/out via proton symport | Glycine [extracellular] + H+ [extracellular] ⇌ Glycine [cytosol] + H+ [cytosol] | several | 2.A.3.1.- | 396268_._3_._peg_._1092 or 396268_._3_._peg_._45 | -
oligopeptide-transporting ATPase | H2O [cytosol] + ATP [cytosol] + L-alanylglycine [extracellular] → ADP [cytosol] + Phosphate [cytosol] + H+ [cytosol] + L-alanylglycine [cytosol] | several | 3.6.3.23, 3.A.1.5.- | 396268_._3_._peg_._571 or 396268_._3_._peg_._573 or 396268_._3_._peg_._572 or 396268_._3_._peg_._575 | -
Dipeptide transport via ABC system (ala-thr) | H2O [cytosol] + ATP [cytosol] + ala-L-Thr-L [extracellular] → ADP [cytosol] + Phosphate [cytosol] + H+ [cytosol] + ala-L-Thr-L [cytosol] | several | 3.A.1.5.- | 396268_._3_._peg_._571 or 396268_._3_._peg_._573 or 396268_._3_._peg_._572 or 396268_._3_._peg_._575 | -
Transport of putrescine, extracellular | H+ [extracellular] + Putrescine [extracellular] → H+ [cytosol] + Putrescine [cytosol] | several | - | 396268_._3_._peg_._531 | -
putrescine/ornithine antiporter | Ornithine [cytosol] + Putrescine [extracellular] ⇌ Ornithine [extracellular] + Putrescine [cytosol] | several | - | 396268_._3_._peg_._531 | -
Dipeptide transport via ABC system (ala-glu) | H2O [cytosol] + ATP [cytosol] + ala-L-glu-L [extracellular] → ADP [cytosol] + Phosphate [cytosol] + H+ [cytosol] + ala-L-glu-L [cytosol] | several | 3.A.1.5.- | 396268_._3_._peg_._571 or 396268_._3_._peg_._573 or 396268_._3_._peg_._572 or 396268_._3_._peg_._575 | -
salicin transport via PEP:Pyr PTS | Phosphoenolpyruvate [cytosol] + Salicin [extracellular] ⇌ Pyruvate [cytosol] + Salicin-6P [cytosol] | several | - | 396268_._3_._peg_._559 or 396268_._3_._peg_._899 | -
D-glucosamine transport via PEP:Pyr PTS | Phosphoenolpyruvate [cytosol] + GLUM [extracellular] ⇌ Pyruvate [cytosol] + D-Glucosamine phosphate [cytosol] | several | - | 396268_._3_._peg_._559 or 396268_._3_._peg_._899 | -
D-fructose transport via PEP:Pyr PTS | Phosphoenolpyruvate [cytosol] + D-Fructose [extracellular] ⇌ Pyruvate [cytosol] + D-fructose-1-phosphate [cytosol] | several | - | 396268_._3_._peg_._559 or 396268_._3_._peg_._899 | -
mannitol transport via PEP:Pyr PTS | Phosphoenolpyruvate [cytosol] + D-Mannitol [extracellular] ⇌ Pyruvate [cytosol] + D-mannitol-1-phosphate [cytosol] | several | - | 396268_._3_._peg_._559 or 396268_._3_._peg_._899 | -
maltose transport via PEP:Pyr PTS | Phosphoenolpyruvate [cytosol] + Maltose [extracellular] ⇌ Pyruvate [cytosol] + maltose-6-phosphate [cytosol] | several | - | 396268_._3_._peg_._559 or 396268_._3_._peg_._899 | -
sucrose transport via PEP:Pyr PTS | Phosphoenolpyruvate [cytosol] + Sucrose [extracellular] ⇌ Pyruvate [cytosol] + 6-Phosphosucrose [cytosol] | several | - | (396268_._3_._peg_._559 or 396268_._3_._peg_._899) and 396268_._3_._peg_._777 and 396268_._3_._peg_._777 | -
Galactitol transport via PEP:Pyr PTS | Phosphoenolpyruvate [cytosol] + Dulcose [extracellular] ⇌ Pyruvate [cytosol] + Galactitol 1-phosphate [cytosol] | several | - | 396268_._3_._peg_._559 or 396268_._3_._peg_._899 | -
N-Acetyl-D-glucosamine transport via PEP:Pyr PTS | Phosphoenolpyruvate [cytosol] + N-Acetyl-D-glucosamine [extracellular] ⇌ Pyruvate [cytosol] + N-Acetyl-D-glucosamine 6-phosphate [cytosol] | several | - | 396268_._3_._peg_._559 or 396268_._3_._peg_._899 | -
arbutin transport via PEP:Pyr PTS | Phosphoenolpyruvate [cytosol] + Ursin [extracellular] ⇌ Pyruvate [cytosol] + Arbutin-6P [cytosol] | several | - | 396268_._3_._peg_._559 or 396268_._3_._peg_._899 | -
D-sorbitol transport via PEP:Pyr PTS | Phosphoenolpyruvate [cytosol] + Sorbitol [extracellular] ⇌ Pyruvate [cytosol] + Sorbitol 6-phosphate [cytosol] | several | - | 396268_._3_._peg_._559 or 396268_._3_._peg_._899 | -
D-mannose transport via PEP:Pyr PTS | Phosphoenolpyruvate [cytosol] + D-Mannose [extracellular] ⇌ Pyruvate [cytosol] + D-mannose-6-phosphate [cytosol] | several | - | 396268_._3_._peg_._1510 or (396268_._3_._peg_._559 or 396268_._3_._peg_._899) | -
D-glucose transport via PEP:Pyr PTS | D-Glucose [extracellular] + Phosphoenolpyruvate [cytosol] ⇌ Pyruvate [cytosol] + D-glucose-6-phosphate [cytosol] | several | - | 396268_._3_._peg_._559 or 396268_._3_._peg_._899 | -
trehalose transport via PEP:Pyr PTS | Phosphoenolpyruvate [cytosol] + TRHL [extracellular] ⇌ Pyruvate [cytosol] + Trehalose 6-phosphate [cytosol] | several | - | 396268_._3_._peg_._559 or 396268_._3_._peg_._899 | -
cellobiose transport via PEP:Pyr PTS | Phosphoenolpyruvate [cytosol] + CELB [extracellular] ⇌ Pyruvate [cytosol] + cellobiose 6-phoshate [cytosol] | several | - | (396268_._3_._peg_._719 and 396268_._3_._peg_._720) or 396268_._3_._peg_._721 | -
Cadmium-translocating P-type ATPase | H2O [cytosol] + ATP [cytosol] + Cd2+ [cytosol] → ADP [cytosol] + Phosphate [cytosol] + H+ [cytosol] + Cd2+ [extracellular] | several | 3.6.3.3, 3.6.3.46, 3.A.3.-.- | 396268_._3_._peg_._1065 or 396268_._3_._peg_._1500 or 396268_._3_._peg_._535 | -
H2Ot5 | H2O [cytosol] → H2O [extracellular] | several | - | - | -
oligopeptide-transporting ATPase | H2O [cytosol] + ATP [cytosol] + Cys-Gly [extracellular] → ADP [cytosol] + Phosphate [cytosol] + H+ [cytosol] + Cys-Gly [cytosol] | several | 3.6.3.23, 3.A.1.5.- | 396268_._3_._peg_._571 or 396268_._3_._peg_._573 or 396268_._3_._peg_._572 or 396268_._3_._peg_._575 | -
oligopeptide-transporting ATPase | H2O [cytosol] + ATP [cytosol] + Gly-Met [extracellular] → ADP [cytosol] + Phosphate [cytosol] + H+ [cytosol] + Gly-Met [cytosol] | several | 3.6.3.23, 3.A.1.5.- | 396268_._3_._peg_._571 or 396268_._3_._peg_._573 or 396268_._3_._peg_._572 or 396268_._3_._peg_._575 | -
nonpolar-amino-acid-transporting ATPase | H2O [cytosol] + ATP [cytosol] + L-Methionine [extracellular] → ADP [cytosol] + Phosphate [cytosol] + L-Methionine [cytosol] + H+ [cytosol] | several | 3.6.3.22 | 396268_._3_._peg_._1069 and 396268_._3_._peg_._1071 | -
Choline ABC transport | H2O [cytosol] + ATP [cytosol] + Choline sulfate [extracellular] → ADP [cytosol] + Phosphate [cytosol] + H+ [cytosol] + Choline sulfate [cytosol] | several | - | 396268_._3_._peg_._668 | -
zinc transport via ABC system | H2O [cytosol] + ATP [cytosol] + Zn2+ [extracellular] → ADP [cytosol] + Phosphate [cytosol] + Zn2+ [cytosol] + H+ [cytosol] | several | 3.A.1.15.-, 7.2.2.s | 396268_._3_._peg_._1430 | -
choline transport via ABC system | H2O [cytosol] + ATP [cytosol] + Choline [extracellular] → ADP [cytosol] + Phosphate [cytosol] + H+ [cytosol] + Choline [cytosol] | several | - | 396268_._3_._peg_._668 | -
oligopeptide-transporting ATPase | H2O [cytosol] + ATP [cytosol] + ala-L-asp-L [extracellular] → ADP [cytosol] + Phosphate [cytosol] + H+ [cytosol] + ala-L-asp-L [cytosol] | several | 3.6.3.23, 3.A.1.5.- | 396268_._3_._peg_._571 or 396268_._3_._peg_._573 or 396268_._3_._peg_._572 or 396268_._3_._peg_._575 | -
Gly-Phe ABC transporters | H2O [cytosol] + ATP [cytosol] + Gly-Phe [extracellular] → ADP [cytosol] + Phosphate [cytosol] + H+ [cytosol] + Gly-Phe [cytosol] | several | 3.A.1.5.- | 396268_._3_._peg_._571 or 396268_._3_._peg_._573 or 396268_._3_._peg_._572 or 396268_._3_._peg_._575 | -
D-serine transport via proton symport | H+ [extracellular] + D-Serine [extracellular] ⇌ H+ [cytosol] + D-Serine [cytosol] | several | 2.A.3.1.- | 396268_._3_._peg_._1092 or 396268_._3_._peg_._45 | -
SERt2 | L-Serine [extracellular] + H+ [extracellular] ⇌ L-Serine [cytosol] + H+ [cytosol] | several | 2.A.42.-.- | 396268_._3_._peg_._1092 or 396268_._3_._peg_._45 | -
D-xylose transport in via proton symport | H+ [extracellular] + Xylose [extracellular] ⇌ H+ [cytosol] + Xylose [cytosol] | several | - | 396268_._3_._peg_._5 | -
D-methionine transport via ABC system | H2O [cytosol] + ATP [cytosol] + D-Methionine [extracellular] → ADP [cytosol] + Phosphate [cytosol] + H+ [cytosol] + D-Methionine [cytosol] | several | 7.4.2.j | 396268_._3_._peg_._1069 and 396268_._3_._peg_._1071 | -
Butyro-betaine ABC transport | H2O [cytosol] + ATP [cytosol] + Butyro-betaine [extracellular] → ADP [cytosol] + Phosphate [cytosol] + H+ [cytosol] + Butyro-betaine [cytosol] | several | - | 396268_._3_._peg_._624 and 396268_._3_._peg_._624 and 396268_._3_._peg_._625 | -
Gly-Cys ABC transporters | H2O [cytosol] + ATP [cytosol] + Gly-Cys [extracellular] → ADP [cytosol] + Phosphate [cytosol] + H+ [cytosol] + Gly-Cys [cytosol] | several | 3.A.1.5.- | 396268_._3_._peg_._571 or 396268_._3_._peg_._573 or 396268_._3_._peg_._572 or 396268_._3_._peg_._575 | -
Xanthine ion-coupled transport | H+ [extracellular] + XAN [extracellular] ⇌ H+ [cytosol] + XAN [cytosol] | several | 2.A.40.-.- | 396268_._3_._peg_._252 | -
oligopeptide-transporting ATPase | H2O [cytosol] + ATP [cytosol] + Gly-Gln [extracellular] → ADP [cytosol] + Phosphate [cytosol] + H+ [cytosol] + Gly-Gln [cytosol] | several | 3.6.3.23, 3.A.1.5.- | 396268_._3_._peg_._571 or 396268_._3_._peg_._573 or 396268_._3_._peg_._572 or 396268_._3_._peg_._575 | -
riboflavin transport in via proton symport | H+ [extracellular] + Riboflavin [extracellular] ⇌ H+ [cytosol] + Riboflavin [cytosol] | several | - | 396268_._3_._peg_._489 | -
D-alanine transport via proton symport | H+ [extracellular] + D-Alanine [extracellular] ⇌ H+ [cytosol] + D-Alanine [cytosol] | several | 2.A.3.1.- | (396268_._3_._peg_._1092 or 396268_._3_._peg_._45) or (396268_._3_._peg_._1092 or 396268_._3_._peg_._45) | -
L-lysine reversible transport via proton symport | L-Lysine [extracellular] + H+ [extracellular] ⇌ L-Lysine [cytosol] + H+ [cytosol] | several | - | 396268_._3_._peg_._397 or 396268_._3_._peg_._743 | -
Glycine betaine transport via ABC system | H2O [cytosol] + ATP [cytosol] + BET [extracellular] → ADP [cytosol] + Phosphate [cytosol] + H+ [cytosol] + BET [cytosol] | several | 3.A.1.12.- | (396268_._3_._peg_._624 and 396268_._3_._peg_._624 and 396268_._3_._peg_._625) or 396268_._3_._peg_._625 | -
Gly-Try ABC transporters | H2O [cytosol] + ATP [cytosol] + Gly-Tyr [extracellular] → ADP [cytosol] + Phosphate [cytosol] + H+ [cytosol] + Gly-Tyr [cytosol] | several | 3.A.1.5.- | 396268_._3_._peg_._571 or 396268_._3_._peg_._573 or 396268_._3_._peg_._572 or 396268_._3_._peg_._575 | -
ATP phosphohydrolase (ferric-ion-transporting) | H2O [cytosol] + ATP [cytosol] + fe3 [extracellular] → ADP [cytosol] + Phosphate [cytosol] + H+ [cytosol] + fe3 [cytosol] | several | 3.6.3.30, 7.2.2.e | - | -
Proton sodium antiport | H+ [cytosol] + Na+ [extracellular] ⇌ H+ [extracellular] + Na+ [cytosol] | several | - | 396268_._3_._peg_._1446 or 396268_._3_._peg_._542 | -
manganese transport in via proton symport | Mn2+ [extracellular] + H+ [extracellular] → Mn2+ [cytosol] + H+ [cytosol] | several | 2.A.55.-.- | 396268_._3_._peg_._1004 | -
cobalt transport in/out via permease (no H+) | Co2+ [cytosol] ⇌ Co2+ [extracellular] | several | - | 396268_._3_._peg_._883 | -
arsenobetaine transport in via ABC system | H2O [cytosol] + ATP [cytosol] + ARSENOBETAINE [extracellular] → ADP [cytosol] + Phosphate [cytosol] + H+ [cytosol] + ARSENOBETAINE [cytosol] | several | - | 396268_._3_._peg_._624 and 396268_._3_._peg_._624 and 396268_._3_._peg_._625 | -
L-methionine S-oxide transport via ABC system | H2O [cytosol] + ATP [cytosol] + L-Methionine S-oxide [extracellular] → ADP [cytosol] + Phosphate [cytosol] + H+ [cytosol] + L-Methionine S-oxide [cytosol] | several | - | 396268_._3_._peg_._1069 and 396268_._3_._peg_._1071 | -
Mercury (Hg+2) ABC transporter | H2O [cytosol] + ATP [cytosol] + Hg2+ [cytosol] → ADP [cytosol] + Phosphate [cytosol] + H+ [cytosol] + Hg2+ [extracellular] | several | - | 396268_._3_._peg_._1065 or 396268_._3_._peg_._1500 or 396268_._3_._peg_._535 | -
oligopeptide-transporting ATPase | H2O [cytosol] + ATP [cytosol] + Ala-Leu [extracellular] → ADP [cytosol] + Phosphate [cytosol] + H+ [cytosol] + Ala-Leu [cytosol] | several | 3.6.3.23, 3.A.1.5.- | 396268_._3_._peg_._571 or 396268_._3_._peg_._573 or 396268_._3_._peg_._572 or 396268_._3_._peg_._575 | -
oligopeptide-transporting ATPase | H2O [cytosol] + ATP [cytosol] + gly-asp-L [extracellular] → ADP [cytosol] + Phosphate [cytosol] + H+ [cytosol] + gly-asp-L [cytosol] | several | 3.6.3.23 | 396268_._3_._peg_._571 or 396268_._3_._peg_._573 or 396268_._3_._peg_._572 or 396268_._3_._peg_._575 | -
Hypoxanthine ion-coupled transport | H+ [extracellular] + HYXN [extracellular] ⇌ H+ [cytosol] + HYXN [cytosol] | several | - | 396268_._3_._peg_._801 | -
Crotono-betaine ABC transport | H2O [cytosol] + ATP [cytosol] + crotonobetaine [extracellular] → ADP [cytosol] + Phosphate [cytosol] + H+ [cytosol] + crotonobetaine [cytosol] | several | - | 396268_._3_._peg_._624 and 396268_._3_._peg_._624 and 396268_._3_._peg_._625 | -
Dipeptide transport via ABC system (gly-pro-L) | H2O [cytosol] + ATP [cytosol] + gly-pro-L [extracellular] → ADP [cytosol] + Phosphate [cytosol] + H+ [cytosol] + gly-pro-L [cytosol] | several | 3.A.1.5.- | 396268_._3_._peg_._571 or 396268_._3_._peg_._573 or 396268_._3_._peg_._572 or 396268_._3_._peg_._575 | -
Gly-Leu ABC transporters | H2O [cytosol] + ATP [cytosol] + Gly-Leu [extracellular] → ADP [cytosol] + Phosphate [cytosol] + H+ [cytosol] + Gly-Leu [cytosol] | several | 3.A.1.5.- | 396268_._3_._peg_._571 or 396268_._3_._peg_._573 or 396268_._3_._peg_._572 or 396268_._3_._peg_._575 | -
O2 transport via diffusion | O2 [extracellular] ⇌ O2 [cytosol] | several | - | - | -
Dipeptide transport via ABC system (gly-glu) | H2O [cytosol] + ATP [cytosol] + gly-glu-L [extracellular] → ADP [cytosol] + Phosphate [cytosol] + H+ [cytosol] + gly-glu-L [cytosol] | several | - | 396268_._3_._peg_._571 or 396268_._3_._peg_._573 or 396268_._3_._peg_._572 or 396268_._3_._peg_._575 | -
oligopeptide-transporting ATPase | H2O [cytosol] + ATP [cytosol] + Ala-Gln [extracellular] → ADP [cytosol] + Phosphate [cytosol] + H+ [cytosol] + Ala-Gln [cytosol] | several | 3.6.3.23, 3.A.1.5.- | 396268_._3_._peg_._571 or 396268_._3_._peg_._573 or 396268_._3_._peg_._572 or 396268_._3_._peg_._575 | -
Uracil permease | H+ [extracellular] + Uracil [extracellular] ⇌ H+ [cytosol] + Uracil [cytosol] | several | 2.A.40.-.- | 396268_._3_._peg_._1208 | -
Dipeptide transport via ABC system (met-ala) | H2O [cytosol] + ATP [cytosol] + met-L-ala-L [extracellular] → ADP [cytosol] + Phosphate [cytosol] + H+ [cytosol] + met-L-ala-L [cytosol] | several | 3.A.1.5.- | 396268_._3_._peg_._571 or 396268_._3_._peg_._573 or 396268_._3_._peg_._572 or 396268_._3_._peg_._575 | -
Dipeptide transport via ABC system (gly-asn) | H2O [cytosol] + ATP [cytosol] + gly-asn-L [extracellular] → ADP [cytosol] + Phosphate [cytosol] + H+ [cytosol] + gly-asn-L [cytosol] | several | 3.A.1.5.- | 396268_._3_._peg_._571 or 396268_._3_._peg_._573 or 396268_._3_._peg_._572 or 396268_._3_._peg_._575 | -
Potassium uptake | K+ [extracellular] ⇌ K+ [cytosol] | several | 1.A.1.-.- | 396268_._3_._peg_._1141 | -
oligopeptide-transporting ATPase | H2O [cytosol] + ATP [cytosol] + Ala-His [extracellular] → ADP [cytosol] + Phosphate [cytosol] + H+ [cytosol] + Ala-His [cytosol] | several | 3.6.3.23, 3.A.1.5.- | 396268_._3_._peg_._571 or 396268_._3_._peg_._573 or 396268_._3_._peg_._572 or 396268_._3_._peg_._575 | -
thiamine transport via ABC system | H2O [cytosol] + ATP [cytosol] + Thiamin [extracellular] → ADP [cytosol] + Phosphate [cytosol] + H+ [cytosol] + Thiamin [cytosol] | several | 7.6.2.p | 396268_._3_._peg_._890 | -
CO2 transporter via diffusion | CO2 [extracellular] ⇌ CO2 [cytosol] | several | - | - | -
CoA transporter | CoA [extracellular] → CoA [cytosol] | several | - | - | -
spermidine transport via ABC system | H2O [cytosol] + ATP [cytosol] + Spermidine [extracellular] → ADP [cytosol] + Phosphate [cytosol] + H+ [cytosol] + Spermidine [cytosol] | several | 3.6.3.31 | - | -
Menaquinone transport | Menaquinone 7 [extracellular] → Menaquinone 7 [cytosol] | several | - | - | -
NADH dehydrogenase (demethylmenaquinone-8 & 2.8 protons) | NAD [cytosol] + 2.8 H+ [extracellular] + 2-Demethylmenaquinol 8 [cytosol] → NADH [cytosol] + 3.8 H+ [cytosol] + 2-Demethylmenaquinone 8 [cytosol] | several | 1.6.5.3 | - | -
Heme transport via ABC system | H2O [cytosol] + ATP [cytosol] + Heme [extracellular] → ADP [cytosol] + Phosphate [cytosol] + Heme [cytosol] + H+ [cytosol] | several | - | - | -
calcium transport in/out via proton antiporter | Ca2+ [extracellular] + H+ [cytosol] → Ca2+ [cytosol] + H+ [extracellular] | several | 2.A.19.-.- | - | -
folate transport via proton simport | H+ [extracellular] + Folate [extracellular] → H+ [cytosol] + Folate [cytosol] | several | - | - | -
Octadecanoate transport via proton symport | H+ [extracellular] + ocdca [extracellular] → H+ [cytosol] + ocdca [cytosol] | several | - | - | -
NADP transporter | NADP [extracellular] → NADP [cytosol] | several | - | - | -
Dinucleoside transport (dATP) | dATP [extracellular] → dATP [cytosol] | several | - | - | -
dTTP reversible uniport | TTP [extracellular] → TTP [cytosol] | several | - | - | -
L-valine transport in via proton symport | H+ [extracellular] + L-Valine [extracellular] → H+ [cytosol] + L-Valine [cytosol] | several | - | - | -
ARGt2 | L-Arginine [extracellular] + H+ [extracellular] → L-Arginine [cytosol] + H+ [cytosol] | several | - | - | -
Branched chain amino acid:H+ symporter (Isoleucine) | H+ [extracellular] + L-Isoleucine [extracellular] → H+ [cytosol] + L-Isoleucine [cytosol] | several | - | - | -
Nucleoside transport (GTP) | GTP [extracellular] → GTP [cytosol] | several | - | - | -
chlorideion transport out via diffusion | Cl- [extracellular] → Cl- [cytosol] | several | - | - | -
Tripolyphosphate transport in via proton symport | H+ [extracellular] + Triphosphate [extracellular] → H+ [cytosol] + Triphosphate [cytosol] | several | - | - | -
sulfate transport in via proton symport | Sulfate [extracellular] + H+ [extracellular] → Sulfate [cytosol] + H+ [cytosol] | several | 2.A.53.-.- | - | -
Dinucleoside transport (dGTP) | dGTP [extracellular] → dGTP [cytosol] | several | - | - | -
L-tryptophan transport in via proton symport | L-Tryptophan [extracellular] + H+ [extracellular] → L-Tryptophan [cytosol] + H+ [cytosol] | several | 2.A.3.1.- | - | -
Copper transport via ABC system | H2O [cytosol] + ATP [cytosol] + Cu2+ [extracellular] → ADP [cytosol] + Phosphate [cytosol] + Cu2+ [cytosol] + H+ [cytosol] | several | - | 396268_._3_._peg_._1065 or 396268_._3_._peg_._1500 or 396268_._3_._peg_._535 | -
Copper-transporting ATPase | H2O [cytosol] + ATP [cytosol] + Cu2+ [cytosol] → ADP [cytosol] + Phosphate [cytosol] + Cu2+ [extracellular] + H+ [cytosol] | several | 3.6.3.-, 3.6.3.4, 3.A.3.-.- | 396268_._3_._peg_._1065 or 396268_._3_._peg_._1500 or 396268_._3_._peg_._535 | -
Mg2+-importing ATPase | H2O [cytosol] + ATP [cytosol] + Mg [extracellular] → ADP [cytosol] + Phosphate [cytosol] + H+ [cytosol] + Mg [cytosol] | several | 3.6.3.2, 7.2.2.m | - | -
magnesium transport in/out via permease (no H+) | Mg [cytosol] ⇌ Mg [extracellular] | several | 1.A.35.-.- | 396268_._3_._peg_._883 | -

Genes: 396268_._3_._peg_._1069, 396268_._3_._peg_._1071, 396268_._3_._peg_._1065, 396268_._3_._peg_._1500, 396268_._3_._peg_._535, 396268_._3_._peg_._1092, 396268_._3_._peg_._45, 396268_._3_._peg_._571, 396268_._3_._peg_._573, 396268_._3_._peg_._572, 396268_._3_._peg_._575, 396268_._3_._peg_._531, 396268_._3_._peg_._559, 396268_._3_._peg_._899, 396268_._3_._peg_._668, 396268_._3_._peg_._1430, 396268_._3_._peg_._777, 396268_._3_._peg_._5, 396268_._3_._peg_._624, 396268_._3_._peg_._625, 396268_._3_._peg_._252, 396268_._3_._peg_._489, 396268_._3_._peg_._1510, 396268_._3_._peg_._397, 396268_._3_._peg_._743, 396268_._3_._peg_._1446, 396268_._3_._peg_._542, 396268_._3_._peg_._1004, 396268_._3_._peg_._883, 396268_._3_._peg_._801, 396268_._3_._peg_._1208, 396268_._3_._peg_._1141, 396268_._3_._peg_._890, 396268_._3_._peg_._719, 396268_._3_._peg_._720, 396268_._3_._peg_._721